AGORA2 Campylobacter coli 132 6: Glycerophospholipid metabolism
Organism: Campylobacter coli 132 6
137 reactions and 38 genes.

- 14-methyl-hexa-decanoyl-ACP + CoA <=> acyl carrier protein + fa12coa,Anteiso-C17:0 CoA Anteisoheptadecanoyl-CoA in the cytosol. 14-methyl-hexa-decanoyl-ACP[acyl-carrier-protein] transferase (EC 2.3.1.180), encoded by CCO5_RS03460 or WP_002785051.1.
- 2-methylbutanoyl-CoA(4-) + acyl carrier protein <=> 2-methylbutanoyl-ACP,2-methylbutyryl-ACP + CoA in the cytosol. 2-methylbutanoyl-CoA[acyl-carrier-protein] transferase (EC 2.3.1.180), encoded by CCO5_RS03460 or WP_002785051.1.
- 12-methyl-tetra-decanoyl-ACP + CoA <=> acyl carrier protein + fa4coa,Anteiso-C15:0 CoA Anteisopentadecanoyl-CoA in the cytosol. 12-methyl-tetra-decanoyl-ACP[acyl-carrier-protein] transferase (EC 2.3.1.180), encoded by WP_002785051.1 or CCO5_RS03460.
- acyl carrier protein + isobutyryl-CoA(4-) <=> 2-methylpropionyl-ACP,isobutyryl-ACP + CoA in the cytosol. 2-methylpropionyl-CoA[acyl-carrier-protein] transferase (EC 2.3.1.180), encoded by CCO5_RS03460 or WP_002785051.1.
- 14-methyl-pentadecanoyl-ACP + CoA <=> acyl carrier protein + fa6coa,Iso-C16:0 CoA Isohexadecanoyl-CoA in the cytosol. 14-methyl-pentadecanoyl-ACP[acyl-carrier-protein] transferase (EC 2.3.1.180), encoded by WP_002785051.1 or CCO5_RS03460.
- 15-methyl-hexa-decanoyl-ACP + CoA <=> acyl carrier protein + fa11coa, Iso-C17:0 CoA Isoheptadecanoyl-CoA in the cytosol. 15-methyl-hexa-decanoyl-ACP[acyl-carrier-protein] transferase (EC 2.3.1.180), encoded by WP_002785051.1 or CCO5_RS03460.
- 13-methyl-tetra-decanoyl-ACP + CoA <=> acyl carrier protein + fa3coa,Iso-C15:0 CoA Isopentadecanoyl-CoA in the cytosol. 13-methyl-tetra-decanoyl-ACP[acyl-carrier-protein] transferase (EC 2.3.1.180), encoded by CCO5_RS03460 or WP_002785051.1.
- 12-methyl-tridecanoyl-ACP + CoA <=> acyl carrier protein + fa1coa,Iso-C14:0 CoA Isotetradecanoyl-CoA in the cytosol. 12-methyl-tridecanoyl-ACP[acyl-carrier-protein] transferase (EC 2.3.1.180), encoded by WP_002785051.1 or CCO5_RS03460.
- acyl carrier protein + Isovaleryl-CoA <=> 3-methylbutanoyl-ACP,isovaleryl-ACP + CoA in the cytosol. 3-methylbutanoyl-CoA[acyl-carrier-protein] transferase (EC 2.3.1.180), encoded by CCO5_RS03460 or WP_002785051.1.
- acyl carrier protein + Malonyl-CoA => CoA + Malonyl-[acyl-carrier protein] in the cytosol. Malonyl CoAacyl carrier protein S malonyltransferase, encoded by CCO5_RS03460 or WP_002785051.1.
- CoA + Palmitoyl-ACP (n-C16:0ACP) <=> acyl carrier protein + Palmitoyl-CoA (n-C16:0CoA) in the cytosol. hexadecanoyl-ACP[acyl-carrier-protein] transferase (EC 2.3.1.180), encoded by CCO5_RS03460 or WP_002785051.1.
- CoA + Octadecanoyl-ACP (n-C18:0ACP) <=> acyl carrier protein + Stearoyl-CoA (n-C18:0CoA) in the cytosol. stearyl-ACP[acyl-carrier-protein] transferase (EC 2.3.1.180), encoded by CCO5_RS03460 or WP_002785051.1.
- CoA + Myristoyl-ACP (n-C14:0ACP) <=> acyl carrier protein + Tetradecanoyl-CoA (n-C14:0CoA) in the cytosol. tetradecanoyl-ACP[acyl-carrier-protein] transferase (EC 2.3.1.180), encoded by WP_002785051.1 or CCO5_RS03460.
- 1-tetradecanoyl-sn-glycerol 3-phosphate + Tetradecanoyl-CoA (n-C14:0CoA) => CoA + 1,2-ditetradecanoyl-sn-glycerol 3-phosphate in the cytosol. myristoyl-1-acylglycerol-3-phosphate O-acyltransferase (EC 2.3.1.51), encoded by CCO5_RS04875 or WP_032685632.1.
- CTP + H+ + 1,2-ditetradecanoyl-sn-glycerol 3-phosphate => CDP-1,2-ditetradecanoylglycerol + Diphosphate in the cytosol. CDP-diacylglycerol synthetase (n-C14:0) (EC 2.7.7.41), encoded by CCO5_RS04590 or WP_002780542.1.
- CDP-1,2-ditetradecanoylglycerol + Glycerol 3-phosphate => CMP + H+ + Phosphatidylglycerophosphate (ditetradecanoyl, n-C14:0) in the cytosol. Phosphatidylglycerol synthase (n-C14:0) (EC 2.7.8.5), encoded by CCO5_RS05745 or WP_002812871.1.
- H2O + Phosphatidylglycerophosphate (ditetradecanoyl, n-C14:0) => Phosphatidylglycerol (ditetradecanoyl, n-C14:0) + phosphate in the cytosol. phosphatidylglycerol phosphate phosphatase (n-C14:0) (EC 3.1.3.27), encoded by CCO5_RS05100 or FOC43_RS08120 [WP_002779527.1].
- CDP-1,2-ditetradecanoylglycerol + L-serine => CMP + H+ + phosphatidylserine (ditetradecanoyl, n-C14:0) in the cytosol. Phosphatidylserine syntase (n-C14:0) (EC 2.7.8.8), encoded by CCO5_RS02820 or pssA [WP_002777189.1].
- H+ + phosphatidylserine (ditetradecanoyl, n-C14:0) => CO2 + phosphatidylethanolamine (ditetradecanoyl, n-C14:0) in the cytosol. Phosphatidylserine decarboxylase (n-C14:0) (EC 4.1.1.65), encoded by FOC43_RS02045 [WP_002780656.1].
- 1-octadecanoyl-sn-glycerol 3-phosphate + Stearoyl-CoA (n-C18:0CoA) => CoA + 1,2-dioctadecanoyl-sn-glycerol 3-phosphate in the cytosol. stearoyl-1-acylglycerol-3-phosphate O-acyltransferase (EC 2.3.1.51), encoded by WP_032685632.1 or CCO5_RS04875.
- CTP + H+ + 1,2-dioctadecanoyl-sn-glycerol 3-phosphate => CDP-1,2-dioctadecanoylglycerol + Diphosphate in the cytosol. CDP-diacylglycerol synthetase (n-C18:0) (EC 2.7.7.41), encoded by CCO5_RS04590 or WP_002780542.1.
- CDP-1,2-dioctadecanoylglycerol + Glycerol 3-phosphate => CMP + H+ + Phosphatidylglycerophosphate (dioctadecanoyl, n-C18:0) in the cytosol. Phosphatidylglycerol synthase (n-C18:0) (EC 2.7.8.5), encoded by WP_002812871.1 or CCO5_RS05745.
- H2O + Phosphatidylglycerophosphate (dioctadecanoyl, n-C18:0) => Phosphatidylglycerol (dioctadecanoyl, n-C18:0) + phosphate in the cytosol. phosphatidylglycerol phosphate phosphatase (n-C18:0) (EC 3.1.3.27), encoded by CCO5_RS05100 or FOC43_RS08120 [WP_002779527.1].
- 2 Phosphatidylglycerol (dioctadecanoyl, n-C18:0) <=> cardiolipin (tetraoctadecanoyl, n-C18:0) + Glycerol in the cytosol. stearoyl-cardiolipin synthase (EC 2.7.8.-), no gene assigned.
- 2 Phosphatidylglycerol (14-methyl-hexadecanoyl, anteiso-C17) <=> cardiolipin (14-methyl-hexadecanoyl, anteiso-C17) + Glycerol in the cytosol. anteisoheptadecanoyl-cardiolipin synthase (EC 2.7.8.-), no gene assigned.
- 2 Phosphatidylglycerol (15-methyl-hexadecanoyl, iso-C17) <=> cardiolipin (15-methyl-hexadecanoyl, iso-C17) + Glycerol in the cytosol. isoheptadecanoyl-cardiolipin synthase (EC 2.7.8.-), no gene assigned.
- CDP-1,2-dioctadecanoylglycerol + L-serine => CMP + H+ + phosphatidylserine (dioctadecanoyl, n-C18:0) in the cytosol. Phosphatidylserine syntase (n-C18:0) (EC 2.7.8.8), encoded by pssA [WP_002777189.1] or CCO5_RS02820.
- H+ + phosphatidylserine (dioctadecanoyl, n-C18:0) => CO2 + phosphatidylethanolamine (dioctadecanoyl, n-C18:0) in the cytosol. Phosphatidylserine decarboxylase (n-C18:0) (EC 4.1.1.65), encoded by FOC43_RS02045 [WP_002780656.1].
- 1-hexadecanoyl-sn-glycerol 3-phosphate + Palmitoyl-CoA (n-C16:0CoA) => CoA + 1,2-dihexadecanoyl-sn-glycerol 3-phosphate in the cytosol. palmitoyl-1-acylglycerol-3-phosphate O-acyltransferase (EC 2.3.1.51), encoded by WP_032685632.1 or CCO5_RS04875.
- CTP + H+ + 1,2-dihexadecanoyl-sn-glycerol 3-phosphate => CDP-1,2-dihexadecanoylglycerol + Diphosphate in the cytosol. CDP-diacylglycerol synthetase (n-C16:0) (EC 2.7.7.41), encoded by CCO5_RS04590 or WP_002780542.1.
- CDP-1,2-dihexadecanoylglycerol + Glycerol 3-phosphate => CMP + H+ + Phosphatidylglycerophosphate (dihexadecanoyl, n-C16:0) in the cytosol. Phosphatidylglycerol synthase (n-C16:0) (EC 2.7.8.5), encoded by WP_002812871.1 or CCO5_RS05745.
- H2O + Phosphatidylglycerophosphate (dihexadecanoyl, n-C16:0) => Phosphatidylglycerol (dihexadecanoyl, n-C16:0) + phosphate in the cytosol. phosphatidylglycerol phosphate phosphatase (n-C16:0) (EC 3.1.3.27), encoded by CCO5_RS05100 or FOC43_RS08120 [WP_002779527.1].
- CDP-1,2-dihexadecanoylglycerol + L-serine => CMP + H+ + phosphatidylserine (dihexadecanoyl, n-C16:0) in the cytosol. Phosphatidylserine syntase (n-C16:0) (EC 2.7.8.8), encoded by pssA [WP_002777189.1] or CCO5_RS02820.
- H+ + phosphatidylserine (dihexadecanoyl, n-C16:0) => CO2 + phosphatidylethanolamine (dihexadecanoyl, n-C16:0) in the cytosol. Phosphatidylserine decarboxylase (n-C16:0) (EC 4.1.1.65), encoded by FOC43_RS02045 [WP_002780656.1].
- 1-isotetradecanoyl-sn-glycerol 3-phosphate (12-methyl-tridecanoyl, iso-C14) + fa1coa,Iso-C14:0 CoA Isotetradecanoyl-CoA => CoA + H+ + 1,2-diisotetradecanoyl-sn-glycerol 3-phosphate (12-methyl-tridecanoyl, iso-C14) in the cytosol. isotetradecanoyl-1-acylglycerol-3-phosphate O-acyltransferase (EC 2.3.1.51), encoded by CCO5_RS04875 or WP_032685632.1.
- CTP + H+ + 1,2-diisotetradecanoyl-sn-glycerol 3-phosphate (12-methyl-tridecanoyl, iso-C14) => CDP-1,2-diisotetradecanoylglycerol (12-methyl-tridecanoyl, iso-C14) + Diphosphate in the cytosol. isotetradecanoyl-phosphatidate cytidylyltransferase (EC 2.7.7.41), encoded by WP_002780542.1 or CCO5_RS04590.
- CDP-1,2-diisotetradecanoylglycerol (12-methyl-tridecanoyl, iso-C14) + Glycerol 3-phosphate => CMP + H+ + Phosphatidylglycerophosphate (12-methyltridecanoyl, iso-C14) in the cytosol. isotetradecanoyl-CDPdiacylglycerolsn-glycerol-3-phosphate 3-phosphatidyltransferase (EC 2.7.8.5), encoded by CCO5_RS05745 or WP_002812871.1.
- H2O + Phosphatidylglycerophosphate (12-methyltridecanoyl, iso-C14) => Phosphatidylglycerol (12-methyltridecanoyl, iso-C14) + phosphate in the cytosol. isotetradecanoyl-Phosphatidylglycerophosphate phosphohydrolase (EC 3.1.3.27), encoded by FOC43_RS08120 [WP_002779527.1] or CCO5_RS05100.
- CDP-1,2-diisotetradecanoylglycerol (12-methyl-tridecanoyl, iso-C14) + L-serine => CMP + H+ + Phosphatidylserine (12-methyl-tridecanoyl, iso-C14) in the cytosol. isotetradecanoyl-CDPdiacylglycerol-serine O-phosphatidyltransferase (EC 2.7.8.8), encoded by pssA [WP_002777189.1] or CCO5_RS02820.
- H+ + Phosphatidylserine (12-methyl-tridecanoyl, iso-C14) => CO2 + Phosphatidylethanolamine (12-methyl-tridecanoyl, iso-C14) in the cytosol. isotetradecanoyl-phosphatidylserine decarboxylase (EC 4.1.1.65), encoded by FOC43_RS02045 [WP_002780656.1].
- Glycerol 3-phosphate + H+ + fa1coa,Iso-C14:0 CoA Isotetradecanoyl-CoA => 1-isotetradecanoyl-sn-glycerol 3-phosphate (12-methyl-tridecanoyl, iso-C14) + CoA in the cytosol. isotetradecanoyl-glycerol-3-phosphate O-acyltransferase (EC 2.3.1.15), encoded by plsY [WP_002778250.1] or (CCO5_RS06880 and CCO5_RS07020).
- 1-isopentadecanoyl-sn-glycerol 3-phosphate (13-methyl-tetradecanoyl, iso-C15) + fa3coa,Iso-C15:0 CoA Isopentadecanoyl-CoA => CoA + H+ + 1,2-diisopentadecanoyl-sn-glycerol 3-phosphate (13-methyl-tetradecanoyl, iso-C15) in the cytosol. isopentadecanoyl-1-acylglycerol-3-phosphate O-acyltransferase (EC 2.3.1.51), encoded by CCO5_RS04875 or WP_032685632.1.
- CTP + H+ + 1,2-diisopentadecanoyl-sn-glycerol 3-phosphate (13-methyl-tetradecanoyl, iso-C15) => CDP-1,2-diisopentadecanoylglycerol (13-methyl-tetradecanoyl, iso-C15) + Diphosphate in the cytosol. isopentadecanoyl-phosphatidate cytidylyltransferase (EC 2.7.7.41), encoded by CCO5_RS04590 or WP_002780542.1.
- CDP-1,2-diisopentadecanoylglycerol (13-methyl-tetradecanoyl, iso-C15) + Glycerol 3-phosphate => CMP + H+ + Phosphatidylglycerophosphate (13-methyltetradecanoyl, iso-C15) in the cytosol. isopentadecanoyl-CDPdiacylglycerolsn-glycerol-3-phosphate 3-phosphatidyltransferase (EC 2.7.8.5), encoded by WP_002812871.1 or CCO5_RS05745.
- H2O + Phosphatidylglycerophosphate (13-methyltetradecanoyl, iso-C15) => Phosphatidylglycerol (13-methyltetradecanoyl, iso-C15) + phosphate in the cytosol. isopentadecanoyl-Phosphatidylglycerophosphate phosphohydrolase (EC 3.1.3.27), encoded by CCO5_RS05100 or FOC43_RS08120 [WP_002779527.1].
- CDP-1,2-diisopentadecanoylglycerol (13-methyl-tetradecanoyl, iso-C15) + L-serine => CMP + H+ + Phosphatidylserine (13-methyl-tetradecanoyl, iso-C15) in the cytosol. isopentadecanoyl-CDPdiacylglycerol-serine O-phosphatidyltransferase (EC 2.7.8.8), encoded by CCO5_RS02820 or pssA [WP_002777189.1].
- H+ + Phosphatidylserine (13-methyl-tetradecanoyl, iso-C15) => CO2 + Phosphatidylethanolamine (13-methyl-tetradecanoyl, iso-C15) in the cytosol. isopentadecanoyl-phosphatidylserine decarboxylase (EC 4.1.1.65), encoded by FOC43_RS02045 [WP_002780656.1].
- Glycerol 3-phosphate + H+ + fa3coa,Iso-C15:0 CoA Isopentadecanoyl-CoA => 1-isopentadecanoyl-sn-glycerol 3-phosphate (13-methyl-tetradecanoyl, iso-C15) + CoA in the cytosol. isopentadecanoyl-glycerol-3-phosphate O-acyltransferase (EC 2.3.1.15), encoded by plsY [WP_002778250.1] or (CCO5_RS06880 and CCO5_RS07020).
- 1-isoheptadecanoyl-sn-glycerol 3-phosphate (15-methyl-hexadecanoyl, iso-C17) + fa11coa, Iso-C17:0 CoA Isoheptadecanoyl-CoA => CoA + 1,2-diisoheptadecanoyl-sn-glycerol 3-phosphate (15-methyl-hexadecanoyl, iso-C17) in the cytosol. isoheptadecanoyl-1-acylglycerol-3-phosphate O-acyltransferase (EC 2.3.1.51), encoded by WP_032685632.1 or CCO5_RS04875.
- CTP + H+ + 1,2-diisoheptadecanoyl-sn-glycerol 3-phosphate (15-methyl-hexadecanoyl, iso-C17) => CDP-1,2-diisoheptadecanoylglycerol (15-methyl-hexadecanoyl, iso-C17) + Diphosphate in the cytosol. isoheptadecanoyl-phosphatidate cytidylyltransferase (EC 2.7.7.41), encoded by WP_002780542.1 or CCO5_RS04590.
- CDP-1,2-diisoheptadecanoylglycerol (15-methyl-hexadecanoyl, iso-C17) + Glycerol 3-phosphate => CMP + H+ + Phosphatidylglycerophosphate (15-methyl-hexadecanoyl, iso-C17) in the cytosol. isoheptadecanoyl-CDPdiacylglycerolsn-glycerol-3-phosphate 3-phosphatidyltransferase (EC 2.7.8.5), encoded by WP_002812871.1 or CCO5_RS05745.
- H2O + Phosphatidylglycerophosphate (15-methyl-hexadecanoyl, iso-C17) => Phosphatidylglycerol (15-methyl-hexadecanoyl, iso-C17) + phosphate in the cytosol. isoheptadecanoyl-Phosphatidylglycerophosphate phosphohydrolase (EC 3.1.3.27), encoded by FOC43_RS08120 [WP_002779527.1] or CCO5_RS05100.
- CDP-1,2-diisoheptadecanoylglycerol (15-methyl-hexadecanoyl, iso-C17) + L-serine => CMP + H+ + Phosphatidylserine (15-methyl-hexadecanoyl, iso-C17) in the cytosol. isoheptadecanoyl-CDPdiacylglycerol-serine O-phosphatidyltransferase (EC 2.7.8.8), encoded by CCO5_RS02820 or pssA [WP_002777189.1].
- H+ + Phosphatidylserine (15-methyl-hexadecanoyl, iso-C17) => CO2 + Phosphatidylethanolamine (15-methyl-hexadecanoyl, iso-C17) in the cytosol. isoheptadecanoyl-phosphatidylserine decarboxylase (EC 4.1.1.65), encoded by FOC43_RS02045 [WP_002780656.1].
- Glycerol 3-phosphate + fa11coa, Iso-C17:0 CoA Isoheptadecanoyl-CoA => 1-isoheptadecanoyl-sn-glycerol 3-phosphate (15-methyl-hexadecanoyl, iso-C17) + CoA in the cytosol. isoheptadecanoyl-glycerol-3-phosphate O-acyltransferase (EC 2.3.1.15), encoded by plsY [WP_002778250.1] or (CCO5_RS07020 and CCO5_RS06880).
- 1-isohexadecanoyl-sn-glycerol 3-phosphate (14-methyl-pentadecanoyl, iso-C16) + fa6coa,Iso-C16:0 CoA Isohexadecanoyl-CoA => CoA + H+ + 1,2-diisohexadecanoyl-sn-glycerol 3-phosphate (14-methyl-pentadecanoyl, iso-C16) in the cytosol. isohexadecanoyl-1-acylglycerol-3-phosphate O-acyltransferase (EC 2.3.1.51), encoded by WP_032685632.1 or CCO5_RS04875.
- CTP + H+ + 1,2-diisohexadecanoyl-sn-glycerol 3-phosphate (14-methyl-pentadecanoyl, iso-C16) => CDP-1,2-diisohexadecanoylglycerol (14-methyl-pentadecanoyl, iso-C16) + Diphosphate in the cytosol. isohexadecanoyl-phosphatidate cytidylyltransferase (EC 2.7.7.41), encoded by CCO5_RS04590 or WP_002780542.1.
- CDP-1,2-diisohexadecanoylglycerol (14-methyl-pentadecanoyl, iso-C16) + Glycerol 3-phosphate => CMP + H+ + Phosphatidylglycerophosphate (14-methylpentadecanoyl, iso-C16) in the cytosol. isohexadecanoyl-CDPdiacylglycerolsn-glycerol-3-phosphate 3-phosphatidyltransferase (EC 2.7.8.5), encoded by WP_002812871.1 or CCO5_RS05745.
- H2O + Phosphatidylglycerophosphate (14-methylpentadecanoyl, iso-C16) => Phosphatidylglycerol (14-methylpentadecanoyl, iso-C16) + phosphate in the cytosol. isohexadecanoyl-Phosphatidylglycerophosphate phosphohydrolase (EC 3.1.3.27), encoded by CCO5_RS05100 or FOC43_RS08120 [WP_002779527.1].
- CDP-1,2-diisohexadecanoylglycerol (14-methyl-pentadecanoyl, iso-C16) + L-serine => CMP + H+ + Phosphatidylserine (14-methyl-pentadecanoyl, iso-C16) in the cytosol. isohexadecanoyl-CDPdiacylglycerol-serine O-phosphatidyltransferase (EC 2.7.8.8), encoded by pssA [WP_002777189.1] or CCO5_RS02820.
- H+ + Phosphatidylserine (14-methyl-pentadecanoyl, iso-C16) => CO2 + Phosphatidylethanolamine (14-methyl-pentadecanoyl, iso-C16) in the cytosol. isohexadecanoyl-phosphatidylserine decarboxylase (EC 4.1.1.65), encoded by FOC43_RS02045 [WP_002780656.1].
- Glycerol 3-phosphate + H+ + fa6coa,Iso-C16:0 CoA Isohexadecanoyl-CoA => 1-isohexadecanoyl-sn-glycerol 3-phosphate (14-methyl-pentadecanoyl, iso-C16) + CoA in the cytosol. isohexadecanoyl-glycerol-3-phosphate O-acyltransferase (EC 2.3.1.15), encoded by plsY [WP_002778250.1] or (CCO5_RS06880 and CCO5_RS07020).
- 1-anteisopentadecanoyl-sn-glycerol 3-phosphate (12-methyl-tetradecanoyl, anteiso-C15) + fa4coa,Anteiso-C15:0 CoA Anteisopentadecanoyl-CoA => CoA + H+ + 1,2-dianteisopentadecanoyl-sn-glycerol 3-phosphate (12-methyl-tetradecanoyl, anteiso-C15) in the cytosol. anteisopentadecanoyl-1-acylglycerol-3-phosphate O-acyltransferase (EC 2.3.1.51), encoded by CCO5_RS04875 or WP_032685632.1.
- CTP + H+ + 1,2-dianteisopentadecanoyl-sn-glycerol 3-phosphate (12-methyl-tetradecanoyl, anteiso-C15) => CDP-1,2-dianteisopentadecanoylglycerol (12-methyl-tetradecanoyl, anteiso-C15) + Diphosphate in the cytosol. anteisopentadecanoyl-phosphatidate cytidylyltransferase (EC 2.7.7.41), encoded by WP_002780542.1 or CCO5_RS04590.
- CDP-1,2-dianteisopentadecanoylglycerol (12-methyl-tetradecanoyl, anteiso-C15) + Glycerol 3-phosphate => CMP + H+ + Phosphatidylglycerophosphate (12-methyl-tetradecanoyl, anteiso-C15) in the cytosol. anteisopentadecanoyl-CDPdiacylglycerolsn-glycerol-3-phosphate 3-phosphatidyltransferase (EC 2.7.8.5), encoded by CCO5_RS05745 or WP_002812871.1.
- H2O + Phosphatidylglycerophosphate (12-methyl-tetradecanoyl, anteiso-C15) => Phosphatidylglycerol (12-methyl-tetradecanoyl, anteiso-C15) + phosphate in the cytosol. anteisopentadecanoyl-Phosphatidylglycerophosphate phosphohydrolase (EC 3.1.3.27), encoded by FOC43_RS08120 [WP_002779527.1] or CCO5_RS05100.
- CDP-1,2-dianteisopentadecanoylglycerol (12-methyl-tetradecanoyl, anteiso-C15) + L-serine => CMP + H+ + Phosphatidylserine (12-methyl-tetradecanoyl, anteiso-C15) in the cytosol. anteisopentadecanoyl-CDPdiacylglycerol-serine O-phosphatidyltransferase (EC 2.7.8.8), encoded by pssA [WP_002777189.1] or CCO5_RS02820.
- H+ + Phosphatidylserine (12-methyl-tetradecanoyl, anteiso-C15) => CO2 + Phosphatidylethanolamine (12-methyl-tetradecanoyl, anteiso-C15) in the cytosol. anteisopentadecanoyl-phosphatidylserine decarboxylase (EC 4.1.1.65), encoded by FOC43_RS02045 [WP_002780656.1].
- fa4coa,Anteiso-C15:0 CoA Anteisopentadecanoyl-CoA + Glycerol 3-phosphate + H+ => 1-anteisopentadecanoyl-sn-glycerol 3-phosphate (12-methyl-tetradecanoyl, anteiso-C15) + CoA in the cytosol. anteisopentadecanoyl-glycerol-3-phosphate O-acyltransferase (EC 2.3.1.15), encoded by plsY [WP_002778250.1] or (CCO5_RS07020 and CCO5_RS06880).
- 1-anteisoheptadecanoyl-sn-glycerol 3-phosphate (14-methyl-hexadecanoyl, anteiso-C17) + fa12coa,Anteiso-C17:0 CoA Anteisoheptadecanoyl-CoA => CoA + 1,2-dianteisoheptadecanoyl-sn-glycerol 3-phosphate (14-methyl-hexadecanoyl, anteiso-C17) in the cytosol. anteisoheptadecanoyl-1-acylglycerol-3-phosphate O-acyltransferase (EC 2.3.1.51), encoded by CCO5_RS04875 or WP_032685632.1.
- CTP + H+ + 1,2-dianteisoheptadecanoyl-sn-glycerol 3-phosphate (14-methyl-hexadecanoyl, anteiso-C17) => CDP-1,2-dianteisoheptadecanoylglycerol (14-methyl-hexadecanoyl, anteiso-C17) + Diphosphate in the cytosol. anteisoheptadecanoyl-phosphatidate cytidylyltransferase (EC 2.7.7.41), encoded by WP_002780542.1 or CCO5_RS04590.
- CDP-1,2-dianteisoheptadecanoylglycerol (14-methyl-hexadecanoyl, anteiso-C17) + Glycerol 3-phosphate => CMP + H+ + Phosphatidylglycerophosphate (14-methyl-hexadecanoyl, anteiso-C17) in the cytosol. anteisoheptadecanoyl-CDPdiacylglycerolsn-glycerol-3-phosphate 3-phosphatidyltransferase (EC 2.7.8.5), encoded by CCO5_RS05745 or WP_002812871.1.
- H2O + Phosphatidylglycerophosphate (14-methyl-hexadecanoyl, anteiso-C17) => Phosphatidylglycerol (14-methyl-hexadecanoyl, anteiso-C17) + phosphate in the cytosol. anteisoheptadecanoyl-Phosphatidylglycerophosphate phosphohydrolase (EC 3.1.3.27), encoded by CCO5_RS05100 or FOC43_RS08120 [WP_002779527.1].
- CDP-1,2-dianteisoheptadecanoylglycerol (14-methyl-hexadecanoyl, anteiso-C17) + L-serine => CMP + H+ + Phosphatidylserine (14-methyl-hexadecanoyl, anteiso-C17) in the cytosol. anteisoheptadecanoyl-CDPdiacylglycerol-serine O-phosphatidyltransferase (EC 2.7.8.8), encoded by pssA [WP_002777189.1] or CCO5_RS02820.
- H+ + Phosphatidylserine (14-methyl-hexadecanoyl, anteiso-C17) => CO2 + Phosphatidylethanolamine (14-methyl-hexadecanoyl, anteiso-C17) in the cytosol. anteisoheptadecanoyl-phosphatidylserine decarboxylase (EC 4.1.1.65), encoded by FOC43_RS02045 [WP_002780656.1].
- fa12coa,Anteiso-C17:0 CoA Anteisoheptadecanoyl-CoA + Glycerol 3-phosphate => 1-anteisoheptadecanoyl-sn-glycerol 3-phosphate (14-methyl-hexadecanoyl, anteiso-C17) + CoA in the cytosol. anteisoheptadecanoyl-glycerol-3-phosphate O-acyltransferase (EC 2.3.1.15), encoded by plsY [WP_002778250.1] or (CCO5_RS07020 and CCO5_RS06880).
- N-Acyl-L-amino acid + H2O <=> R total + H+ + L-2-Amino acid in the cytosol. N-Acyl-L-amino-acid amidohydrolase, encoded by WP_002814685.1.
- ATP + CoA + Pimelate => AMP + Pimeloyl-CoA + Diphosphate in the cytosol. 6-carboxyhexanoate-CoA ligase (EC 6.2.1.14), no gene assigned.
- Choline + NADP+ <=> betaine aldehyde + H+ + NADPH in the cytosol. Choline dehydrogenase (NADP), encoded by WP_002794580.1 or CCO5_RS03865.
- 1,2-Diacyl-sn-glycerol (didodecanoyl, n-C12:0) + ATP => ADP + H+ + 1,2-didodecanoyl-sn-glycerol 3-phosphate in the cytosol. diacylglycerol kinase (n-C12:0) (EC 2.7.1.107), encoded by FOC43_RS06245 [WP_002778018.1] or CCO5_RS07980.
- CTP + H+ + 1,2-didodecanoyl-sn-glycerol 3-phosphate => CDP-1,2-didodecanoylglycerol + Diphosphate in the cytosol. CDP-diacylglycerol synthetase (n-C12:0) (EC 2.7.7.41), encoded by WP_002780542.1 or CCO5_RS04590.
- CDP-1,2-didodecanoylglycerol + Glycerol 3-phosphate => CMP + H+ + Phosphatidylglycerophosphate (didodecanoyl, n-C12:0) in the cytosol. Phosphatidylglycerol synthase (n-C12:0) (EC 2.7.8.5), encoded by CCO5_RS05745 or WP_002812871.1.
- H2O + Phosphatidylglycerophosphate (didodecanoyl, n-C12:0) => Phosphatidylglycerol (didodecanoyl, n-C12:0) + phosphate in the cytosol. phosphatidylglycerol phosphate phosphatase (n-C14:0) (EC 3.1.3.27), encoded by FOC43_RS08120 [WP_002779527.1] or CCO5_RS05100.
- CDP-1,2-didodecanoylglycerol + L-serine => CMP + H+ + phosphatidylserine (didodecanoyl, n-C12:0) in the cytosol. Phosphatidylserine syntase (n-C12:0) (EC 2.7.8.8), encoded by pssA [WP_002777189.1] or CCO5_RS02820.
- H+ + phosphatidylserine (didodecanoyl, n-C12:0) => CO2 + phosphatidylethanolamine (didodecanoyl, n-C12:0) in the cytosol. Phosphatidylserine decarboxylase (n-C12:0) (EC 4.1.1.65), encoded by FOC43_RS02045 [WP_002780656.1].
- 1,2-Diacyl-sn-glycerol (ditetradecanoyl, n-C14:0) + ATP => ADP + H+ + 1,2-ditetradecanoyl-sn-glycerol 3-phosphate in the cytosol. diacylglycerol kinase (n-C14:0) (EC 2.7.1.107), encoded by CCO5_RS07980 or FOC43_RS06245 [WP_002778018.1].
- 1,2-Diacyl-sn-glycerol (ditetradec-7-enoyl, n-C14:1) + ATP => ADP + H+ + 1,2-ditetradec-7-enoyl-sn-glycerol 3-phosphate in the cytosol. diacylglycerol kinase (n-C14:1) (EC 2.7.1.107), encoded by CCO5_RS07980 or FOC43_RS06245 [WP_002778018.1].
- CTP + H+ + 1,2-ditetradec-7-enoyl-sn-glycerol 3-phosphate => CDP-1,2-ditetradec-7-enoylglycerol + Diphosphate in the cytosol. CDP-diacylglycerol synthetase (n-C14:1) (EC 2.7.7.41), encoded by CCO5_RS04590 or WP_002780542.1.
- CDP-1,2-ditetradec-7-enoylglycerol + Glycerol 3-phosphate => CMP + H+ + Phosphatidylglycerophosphate (ditetradec-7-enoyl, n-C14:1) in the cytosol. Phosphatidylglycerol synthase (n-C14:1) (EC 2.7.8.5), encoded by CCO5_RS05745 or WP_002812871.1.
- H2O + Phosphatidylglycerophosphate (ditetradec-7-enoyl, n-C14:1) => Phosphatidylglycerol (ditetradec-7-enoyl, n-C14:1) + phosphate in the cytosol. phosphatidylglycerol phosphate phosphatase (n-C14:1) (EC 3.1.3.27), encoded by CCO5_RS05100 or FOC43_RS08120 [WP_002779527.1].
- CDP-1,2-ditetradec-7-enoylglycerol + L-serine => CMP + H+ + phosphatidylserine (ditetradec-7-enoyl, n-C14:1) in the cytosol. Phosphatidylserine syntase (n-C14:1) (EC 2.7.8.8), encoded by CCO5_RS02820 or pssA [WP_002777189.1].
- H+ + phosphatidylserine (ditetradec-7-enoyl, n-C14:1) => CO2 + phosphatidylethanolamine (ditetradec-7-enoyl, n-C14:1) in the cytosol. Phosphatidylserine decarboxylase (n-C14:1) (EC 4.1.1.65), encoded by FOC43_RS02045 [WP_002780656.1].
- 1,2-Diacyl-sn-glycerol (dihexadecanoyl, n-C16:0) + ATP => ADP + H+ + 1,2-dihexadecanoyl-sn-glycerol 3-phosphate in the cytosol. diacylglycerol kinase (n-C16:0) (EC 2.7.1.107), encoded by FOC43_RS06245 [WP_002778018.1] or CCO5_RS07980.
- 1,2-Diacyl-sn-glycerol (dihexadec-9-enoyl, n-C16:1) + ATP => ADP + H+ + 1,2-dihexadec-9-enoyl-sn-glycerol 3-phosphate in the cytosol. diacylglycerol kinase (n-C16:1) (EC 2.7.1.107), encoded by CCO5_RS07980 or FOC43_RS06245 [WP_002778018.1].
- CTP + H+ + 1,2-dihexadec-9-enoyl-sn-glycerol 3-phosphate => CDP-1,2-dihexadec-9-enoylglycerol + Diphosphate in the cytosol. CDP-diacylglycerol synthetase (n-C16:1) (EC 2.7.7.41), encoded by WP_002780542.1 or CCO5_RS04590.
- CDP-1,2-dihexadec-9-enoylglycerol + Glycerol 3-phosphate => CMP + H+ + Phosphatidylglycerophosphate (dihexadec-9-enoyl, n-C16:1) in the cytosol. Phosphatidylglycerol synthase (n-C16:1) (EC 2.7.8.5), encoded by CCO5_RS05745 or WP_002812871.1.
- H2O + Phosphatidylglycerophosphate (dihexadec-9-enoyl, n-C16:1) => Phosphatidylglycerol (dihexadec-9-enoyl, n-C16:1) + phosphate in the cytosol. phosphatidylglycerol phosphate phosphatase (n-C16:1) (EC 3.1.3.27), encoded by FOC43_RS08120 [WP_002779527.1] or CCO5_RS05100.
- CDP-1,2-dihexadec-9-enoylglycerol + L-serine => CMP + H+ + phosphatidylserine (dihexadec-9-enoyl, n-C16:1) in the cytosol. Phosphatidylserine syntase (n-C16:1) (EC 2.7.8.8), encoded by pssA [WP_002777189.1] or CCO5_RS02820.
- H+ + phosphatidylserine (dihexadec-9-enoyl, n-C16:1) => CO2 + phosphatidylethanolamine (dihexadec-9enoyl, n-C16:1) in the cytosol. Phosphatidylserine decarboxylase (n-C16:1) (EC 4.1.1.65), encoded by FOC43_RS02045 [WP_002780656.1].
- 1,2-Diacyl-sn-glycerol (dioctadecanoyl, n-C18:0) + ATP => ADP + H+ + 1,2-dioctadecanoyl-sn-glycerol 3-phosphate in the cytosol. diacylglycerol kinase (n-C18:0) (EC 2.7.1.107), encoded by FOC43_RS06245 [WP_002778018.1] or CCO5_RS07980.
- 1,2-Diacyl-sn-glycerol (dioctadec-11-enoyl, n-C18:1) + ATP => ADP + H+ + 1,2-dioctadec-11-enoyl-sn-glycerol 3-phosphate in the cytosol. diacylglycerol kinase (n-C18:1) (EC 2.7.1.107), encoded by FOC43_RS06245 [WP_002778018.1] or CCO5_RS07980.
- CTP + H+ + 1,2-dioctadec-11-enoyl-sn-glycerol 3-phosphate => CDP-1,2-dioctadec-11-enoylglycerol + Diphosphate in the cytosol. CDP-diacylglycerol synthetase (n-C18:1) (EC 2.7.7.41), encoded by CCO5_RS04590 or WP_002780542.1.
- CDP-1,2-dioctadec-11-enoylglycerol + Glycerol 3-phosphate => CMP + H+ + Phosphatidylglycerophosphate (dioctadec-11-enoyl, n-C18:1) in the cytosol. Phosphatidylglycerol synthase (n-C18:1) (EC 2.7.8.5), encoded by CCO5_RS05745 or WP_002812871.1.
- H2O + Phosphatidylglycerophosphate (dioctadec-11-enoyl, n-C18:1) => Phosphatidylglycerol (dioctadec-11-enoyl, n-C18:1) + phosphate in the cytosol. phosphatidylglycerol phosphate phosphatase (n-C18:1) (EC 3.1.3.27), encoded by FOC43_RS08120 [WP_002779527.1] or CCO5_RS05100.
- CDP-1,2-dioctadec-11-enoylglycerol + L-serine => CMP + H+ + phosphatidylserine (dioctadec-11-enoyl, n-C18:1) in the cytosol. Phosphatidylserine syntase (n-C18:1) (EC 2.7.8.8), encoded by CCO5_RS02820 or pssA [WP_002777189.1].
- H+ + phosphatidylserine (dioctadec-11-enoyl, n-C18:1) => CO2 + phosphatidylethanolamine (dioctadec-11-enoyl, n-C18:1) in the cytosol. Phosphatidylserine decarboxylase (n-C18:1) (EC 4.1.1.65), encoded by FOC43_RS02045 [WP_002780656.1].
- (2-Aminoethyl)phosphonate + CTP + H+ => CMP-2-aminoethylphosphonate + Diphosphate in the cytosol. Ethanolamine-Phosphate Cytidylyltransferase (EC 2.7.7.14), encoded by CCO5_RS07540.
- Dodecanoyl-ACP (n-C12:0ACP) + Glycerol 3-phosphate => 1-acyl-sn-glycerol 3-phosphate(2-) + acyl carrier protein in the cytosol. glycerol-3-phosphate acyltransferase (C12:0) (EC 2.3.1.15), encoded by plsY [WP_002778250.1] or (CCO5_RS07020 and CCO5_RS06880).
- 1-acyl-sn-glycerol 3-phosphate(2-) + Dodecanoyl-ACP (n-C12:0ACP) => acyl carrier protein + 1,2-didodecanoyl-sn-glycerol 3-phosphate in the cytosol. 1-tetradecanoyl-sn-glycerol 3-phosphate O-acyltransferase (n-C12:0) (EC 2.3.1.51), encoded by CCO5_RS04875 or WP_032685632.1.
- Glycerol 3-phosphate + Myristoyl-ACP (n-C14:0ACP) => 1-tetradecanoyl-sn-glycerol 3-phosphate + acyl carrier protein in the cytosol. glycerol-3-phosphate acyltransferase (C14:0) (EC 2.3.1.15), encoded by plsY [WP_002778250.1] or (CCO5_RS06880 and CCO5_RS07020).
- 1-tetradecanoyl-sn-glycerol 3-phosphate + Myristoyl-ACP (n-C14:0ACP) => acyl carrier protein + 1,2-ditetradecanoyl-sn-glycerol 3-phosphate in the cytosol. 1-tetradecanoyl-sn-glycerol 3-phosphate O-acyltransferase (n-C14:0) (EC 2.3.1.51), encoded by WP_032685632.1 or CCO5_RS04875.
- Glycerol 3-phosphate + cis-tetradec-7-enoyl-[acyl-carrier protein] (n-C14:1) => 1-tetradec-7-enoyl-sn-glycerol 3-phosphate + acyl carrier protein in the cytosol. glycerol-3-phosphate acyltransferase (C14:1) (EC 2.3.1.15), encoded by plsY [WP_002778250.1] or (CCO5_RS06880 and CCO5_RS07020).
- 1-tetradec-7-enoyl-sn-glycerol 3-phosphate + cis-tetradec-7-enoyl-[acyl-carrier protein] (n-C14:1) => acyl carrier protein + 1,2-ditetradec-7-enoyl-sn-glycerol 3-phosphate in the cytosol. 1-tetradec-7-enoyl-sn-glycerol 3-phosphate O-acyltransferase (n-C14:1) (EC 2.3.1.51), encoded by WP_032685632.1 or CCO5_RS04875.
- Glycerol 3-phosphate + Palmitoyl-ACP (n-C16:0ACP) => 1-hexadecanoyl-sn-glycerol 3-phosphate + acyl carrier protein in the cytosol. glycerol-3-phosphate acyltransferase (C16:0) (EC 2.3.1.15), encoded by plsY [WP_002778250.1] or (CCO5_RS07020 and CCO5_RS06880).
- 1-hexadecanoyl-sn-glycerol 3-phosphate + Palmitoyl-ACP (n-C16:0ACP) => acyl carrier protein + 1,2-dihexadecanoyl-sn-glycerol 3-phosphate in the cytosol. 1-hexadecanoyl-sn-glycerol 3-phosphate O-acyltransferase (n-C16:0) (EC 2.3.1.51), encoded by WP_032685632.1 or CCO5_RS04875.
- Glycerol 3-phosphate + cis-hexadec-9-enoyl-[acyl-carrier protein] (n-C16:1) => 1-hexadec-9-enoyl-sn-glycerol 3-phosphate + acyl carrier protein in the cytosol. glycerol-3-phosphate acyltransferase (C16:1) (EC 2.3.1.15), encoded by plsY [WP_002778250.1] or (CCO5_RS07020 and CCO5_RS06880).
- 1-hexadec-9-enoyl-sn-glycerol 3-phosphate + cis-hexadec-9-enoyl-[acyl-carrier protein] (n-C16:1) => acyl carrier protein + 1,2-dihexadec-9-enoyl-sn-glycerol 3-phosphate in the cytosol. 1-hexadec-7-enoyl-sn-glycerol 3-phosphate O-acyltransferase (n-C16:1) (EC 2.3.1.51), encoded by CCO5_RS04875 or WP_032685632.1.
- Glycerol 3-phosphate + Octadecanoyl-ACP (n-C18:0ACP) => 1-octadecanoyl-sn-glycerol 3-phosphate + acyl carrier protein in the cytosol. glycerol-3-phosphate acyltransferase (C18:0) (EC 2.3.1.15), encoded by plsY [WP_002778250.1] or (CCO5_RS07020 and CCO5_RS06880).
- 1-octadecanoyl-sn-glycerol 3-phosphate + Octadecanoyl-ACP (n-C18:0ACP) => acyl carrier protein + 1,2-dioctadecanoyl-sn-glycerol 3-phosphate in the cytosol. 1-octadecanoyl-sn-glycerol 3-phosphate O-acyltransferase (n-C18:0) (EC 2.3.1.51), encoded by WP_032685632.1 or CCO5_RS04875.
- Glycerol 3-phosphate + cis-octadec-11-enoyl-[acyl-carrier protein] (n-C18:1) => 1-octadec-11-enoyl-sn-glycerol 3-phosphate + acyl carrier protein in the cytosol. glycerol-3-phosphate acyltransferase (C18:1) (EC 2.3.1.15), encoded by plsY [WP_002778250.1] or (CCO5_RS07020 and CCO5_RS06880).
- 1-octadec-11-enoyl-sn-glycerol 3-phosphate + cis-octadec-11-enoyl-[acyl-carrier protein] (n-C18:1) => acyl carrier protein + 1,2-dioctadec-11-enoyl-sn-glycerol 3-phosphate in the cytosol. 1-octadec-7-enoyl-sn-glycerol 3-phosphate O-acyltransferase (n-C18:1) (EC 2.3.1.51), encoded by WP_032685632.1 or CCO5_RS04875.
- Glycerol 3-phosphate + NAD+ <=> Dihydroxyacetone phosphate + H+ + NADH in the cytosol. Glycerol-3-Phosphate Dehydrogenase (NAD) (EC 1.1.1.94), encoded by CCO5_RS00735 or CCO5_RS00735.
- Acyl coenzyme A + Dihydroxyacetone phosphate <=> 1-acylglycerone 3-phosphate(2-) + CoA + H+ in the cytosol. Acyl-CoA:glycerone-phosphate O-acyltransferase, encoded by WP_002779370.1 or CCO5_RS06365.
- Glycerol 3-phosphate + NADP+ => Dihydroxyacetone phosphate + H+ + NADPH in the cytosol. glycerol-3-phosphate dehydrogenase (NADP) (EC 1.1.1.94), encoded by CCO5_RS00735 or CCO5_RS00735.
- Glycerol 3-phosphate + Ubiquinone-8 => Dihydroxyacetone phosphate + Ubiquinol-8 in the cytosol. glycerol-3-phosphate dehydrogenase (ubiquinone-8) (EC 1.1.99.5), encoded by WP_002807362.1.
- FAD + Glycerol 3-phosphate => Dihydroxyacetone phosphate + FADH2 in the cytosol. glycerol 3 phosphate dehydrogenase FAD irreversible, encoded by WP_002807362.1.
- cholesterol + Phosphatidylcholine => lysophosphatidylcholine + cholesterol ester in the cytosol. Phosphatidylcholine:Sterol O-Acyltransferase (EC 2.3.1.43), encoded by WP_002783227.1 or CCO5_RS02160.
- 2-Acyl-Sn-Glycero-3-Phosphocholine <=> lysophosphatidylcholine in the cytosol. Lysolecithin 2,3-acylmutase, encoded by glmM [WP_002780681.1] or CCO5_RS06870 or CCO5_RS07525.
- 1,2-Dianteisoheptadecanoyl-sn-glycerol + ATP => ADP + H+ + 1,2-dianteisoheptadecanoyl-sn-glycerol 3-phosphate (14-methyl-hexadecanoyl, anteiso-C17) in the cytosol. anteisoheptadecanoyl-Diacylglycerol kinase (EC 2.7.1.107), encoded by FOC43_RS06245 [WP_002778018.1] or CCO5_RS07980.
- 1,2-Dianteisopentadecanoyl-sn-glycerol + ATP => ADP + H+ + 1,2-dianteisopentadecanoyl-sn-glycerol 3-phosphate (12-methyl-tetradecanoyl, anteiso-C15) in the cytosol. anteisopentadecanoyl-Diacylglycerol kinase (EC 2.7.1.107), encoded by FOC43_RS06245 [WP_002778018.1] or CCO5_RS07980.
- 1,2-Diisoheptadecanoyl-sn-glycerol + ATP => ADP + H+ + 1,2-diisoheptadecanoyl-sn-glycerol 3-phosphate (15-methyl-hexadecanoyl, iso-C17) in the cytosol. isoheptadecanoyl-Diacylglycerol kinase (EC 2.7.1.107), encoded by FOC43_RS06245 [WP_002778018.1] or CCO5_RS07980.
- 1,2-Diisohexadecanoyl-sn-glycerol + ATP => ADP + H+ + 1,2-diisohexadecanoyl-sn-glycerol 3-phosphate (14-methyl-pentadecanoyl, iso-C16) in the cytosol. isohexadecanoyl-Diacylglycerol kinase (EC 2.7.1.107), encoded by CCO5_RS07980 or FOC43_RS06245 [WP_002778018.1].
- 1,2-Diisopentadecanoyl-sn-glycerol + ATP => ADP + H+ + 1,2-diisopentadecanoyl-sn-glycerol 3-phosphate (13-methyl-tetradecanoyl, iso-C15) in the cytosol. isopentadecanoyl-Diacylglycerol kinase (EC 2.7.1.107), encoded by FOC43_RS06245 [WP_002778018.1] or CCO5_RS07980.
- 1,2-Diisotetradecanoyl-sn-glycerol + ATP => ADP + H+ + 1,2-diisotetradecanoyl-sn-glycerol 3-phosphate (12-methyl-tridecanoyl, iso-C14) in the cytosol. isotetradecanoyl-Diacylglycerol kinase (EC 2.7.1.107), encoded by FOC43_RS06245 [WP_002778018.1] or CCO5_RS07980.
- N-methylethanolaminium phosphate(1-) + CTP + H+ <=> CDP-N-methylethanolamine + Diphosphate in the cytosol. CTP:N-methylethanolamine-phosphate cytidylyltransferase, encoded by CCO5_RS07425 or CCO5_RS05115 or WP_002794308.1.
- CTP + O-phosphonatoethanaminium(1-) + H+ => CDP-ethanolamine(1-) + Diphosphate in the cytosol. Phosphoethanolamine Cytidyltransferase (EC 2.7.7.14), encoded by CCO5_RS07540.
- 1-alkyl 2-acylglycerol + CDP-ethanolamine(1-) + H+ => 1-alkyl 2-acylglycerol 3-phosphoethanolamine + CMP + H2O in the cytosol. Alkyl Acylglycerol Phosphoethanolamine Transferase, encoded by CCO5_RS05900 or WP_002814630.1 or CCO5_RS00540 or WP_002815617.1.